One subsystem of EMBL GEMs Dechlorosoma suillum PS, a genome-scale metabolic model of Dechlorosoma suillum PS: 183 reactions and 20 genes (part 2 of 2).
The model file names no subsystems; reactions are grouped by the subsystem or pathway that their identifiers have in BiGG, VMH, KEGG or MetaCyc, so a group may be only a fragment of its pathway.

- 2-Acyl-sn-glycero-3-phosphoglycerol (n-C18:0) + ATP + Octadecanoate (n-C18:0) -> AMP + Phosphatidylglycerol (dioctadecanoyl, n-C18:0) + Diphosphate in the cytosol. 2-acyl-glycerophospho-glycerol acyltransferase (n-C18:0), encoded by WP_014235428.1.
- 2-octadec-11-enoyl-sn-glycerol 3-phosphate + H2O -> Glycerol 3-phosphate + 2 H+ + Octadecenoate (n-C18:1) in the cytosol. Lysophospholipase L2 (2-acylglycerophosphotidate, n-C18:1), no gene assigned.
- 2-Acyl-sn-glycero-3-phosphoethanolamine (n-C18:1) + ATP + Octadecenoate (n-C18:1) -> AMP + Phosphatidylethanolamine (dioctadec-11-enoyl, n-C18:1) + Diphosphate in the cytosol. 2-acyl-glycerophospho-ethanolamine acyltransferase (n-C18:1), encoded by WP_014235428.1.
- 2-Acyl-sn-glycero-3-phosphoglycerol (n-C18:1) + ATP + Octadecenoate (n-C18:1) -> AMP + Phosphatidylglycerol (dioctadec-11-enoyl, n-C18:1) + Diphosphate in the cytosol. 2-acyl-glycerophospho-glycerol acyltransferase (n-C18:1), encoded by WP_014235428.1.
- H2O + Phosphatidylglycerophosphate (didodecanoyl, n-C12:0) -> Phosphatidylglycerol (didodecanoyl, n-C12:0) + Phosphate in the periplasm. Phosphatidylglycerol phosphate phosphatase (periplasm, n-C14:0) (EC 3.1.3.27), encoded by WP_043798702.1.
- 2 Phosphatidylglycerol (didodecanoyl, n-C12:0) <-> Cardiolipin (tetradodecanoyl, n-C12:0) + Glycerol in the periplasm. Cardiolipin synthase (periplasmic, n-C12:0), encoded by WP_014236144.1 or WP_014236584.1.
- Cardiolipin (tetradodecanoyl, n-C12:0) + H2O -> H+ + 1,2-didodecanoyl-sn-glycerol 3-phosphate + Phosphatidylglycerol (didodecanoyl, n-C12:0) in the periplasm. Cardiolipin hydrolase (periplasm, n-C12:0), no gene assigned.
- H2O + 1,2-didodecanoyl-sn-glycerol 3-phosphate -> 2-dodecanoyl-sn-glycerol 3-phosphate + Dodecanoate (n-C12:0) in the periplasm. Phospholipase A1 (phosphatidate, n-C12:0) (periplasm) (EC 3.1.1.32), encoded by WP_014236920.1.
- H2O + 1,2-didodecanoyl-sn-glycerol 3-phosphate -> 1-dodecanoyl-sn-glycerol 3-phosphate + Dodecanoate (n-C12:0) + H+ in the periplasm. Phospholipase A2 (phosphatidate, n-C12:0) (periplasm) (EC 3.1.1.4), encoded by WP_014236920.1.
- 1-dodecanoyl-sn-glycerol 3-phosphate + H2O -> Dodecanoate (n-C12:0) + Glycerol 3-phosphate + H+ in the periplasm. Lysophospholipase L1 (2-acylglycerophosphotidate, n-C12:0) (periplasm) (EC 3.1.1.5), encoded by WP_014237363.1.
- H2O + Phosphatidylglycerol (didodecanoyl, n-C12:0) -> 2-Acyl-sn-glycero-3-phosphoglycerol (n-C12:0) + Dodecanoate (n-C12:0) + H+ in the periplasm. Phospholipase A1 (phosphatidylglycerol, n-C12:0) (periplasm), encoded by WP_014236920.1.
- H2O + Phosphatidylglycerol (didodecanoyl, n-C12:0) -> 1-Acyl-sn-glycero-3-phosphoglycerol (n-C12:0) + Dodecanoate (n-C12:0) + H+ in the periplasm. Phospholipase A2 (phosphatidylglycerol, n-C12:0) (periplasm), encoded by WP_014236920.1.
- 1-Acyl-sn-glycero-3-phosphoglycerol (n-C12:0) + H2O -> Dodecanoate (n-C12:0) + Glycerophosphoglycerol + H+ in the periplasm. Lysophospholipase L1 (2-acylglycerophosphoglycerol, n-C12:0) (periplasm), encoded by WP_014237363.1.
- 2 Phosphatidylglycerol (ditetradecanoyl, n-C14:0) <-> Cardiolipin (tetratetradecanoyl, n-C14:0) + Glycerol in the periplasm. Cardiolipin synthase (periplasmic, n-C14:0), encoded by WP_014236144.1 or WP_014236584.1.
- Cardiolipin (tetratetradecanoyl, n-C14:0) + H2O -> H+ + 1,2-ditetradecanoyl-sn-glycerol 3-phosphate + Phosphatidylglycerol (ditetradecanoyl, n-C14:0) in the periplasm. Cardiolipin hydrolase (periplasm, n-C14:0), no gene assigned.
- H2O + 1,2-ditetradecanoyl-sn-glycerol 3-phosphate -> 2-tetradecanoyl-sn-glycerol 3-phosphate + Tetradecanoate (n-C14:0) in the periplasm. Phospholipase A1 (phosphatidate, n-C14:0) (periplasm) (EC 3.1.1.32), encoded by WP_014236920.1.
- H2O + 1,2-ditetradecanoyl-sn-glycerol 3-phosphate -> 1-tetradecanoyl-sn-glycerol 3-phosphate + H+ + Tetradecanoate (n-C14:0) in the periplasm. Phospholipase A2 (phosphatidate, n-C14:0) (periplasm) (EC 3.1.1.4), encoded by WP_014236920.1.
- 1-tetradecanoyl-sn-glycerol 3-phosphate + H2O -> Glycerol 3-phosphate + H+ + Tetradecanoate (n-C14:0) in the periplasm. Lysophospholipase L1 (2-acylglycerophosphotidate, n-C14:0) (periplasm) (EC 3.1.1.5), encoded by WP_014237363.1.
- H2O + Phosphatidylglycerol (ditetradecanoyl, n-C14:0) -> 2-Acyl-sn-glycero-3-phosphoglycerol (n-C14:0) + H+ + Tetradecanoate (n-C14:0) in the periplasm. Phospholipase A1 (phosphatidylglycerol, n-C14:0) (periplasm), encoded by WP_014236920.1.
- H2O + Phosphatidylglycerol (ditetradecanoyl, n-C14:0) -> 1-Acyl-sn-glycero-3-phosphoglycerol (n-C14:0) + H+ + Tetradecanoate (n-C14:0) in the periplasm. Phospholipase A2 (phosphatidylglycerol, n-C14:0) (periplasm), encoded by WP_014236920.1.
- 1-Acyl-sn-glycero-3-phosphoglycerol (n-C14:0) + H2O -> Glycerophosphoglycerol + H+ + Tetradecanoate (n-C14:0) in the periplasm. Lysophospholipase L1 (2-acylglycerophosphoglycerol, n-C14:0) (periplasm), encoded by WP_014237363.1.
- 2 Phosphatidylglycerol (ditetradec-7-enoyl, n-C14:1) <-> Cardiolipin (tetratetradec-7-enoyl, n-C14:1) + Glycerol in the periplasm. Cardiolipin synthase (periplasmic, n-C14:1), encoded by WP_014236144.1 or WP_014236584.1.
- Cardiolipin (tetratetradec-7-enoyl, n-C14:1) + H2O -> H+ + 1,2-ditetradec-7-enoyl-sn-glycerol 3-phosphate + Phosphatidylglycerol (ditetradec-7-enoyl, n-C14:1) in the periplasm. Cardiolipin hydrolase (periplasm, n-C14:1), no gene assigned.
- H2O + 1,2-ditetradec-7-enoyl-sn-glycerol 3-phosphate -> 2-tetradec-7-enoyl-sn-glycerol 3-phosphate + Tetradecenoate (n-C14:1) in the periplasm. Phospholipase A1 (phosphatidate, n-C14:1) (periplasm) (EC 3.1.1.32), encoded by WP_014236920.1.
- H2O + 1,2-ditetradec-7-enoyl-sn-glycerol 3-phosphate -> 1-tetradec-7-enoyl-sn-glycerol 3-phosphate + H+ + Tetradecenoate (n-C14:1) in the periplasm. Phospholipase A2 (phosphatidate, n-C14:1) (periplasm) (EC 3.1.1.4), encoded by WP_014236920.1.
- 1-tetradec-7-enoyl-sn-glycerol 3-phosphate + H2O -> Glycerol 3-phosphate + H+ + Tetradecenoate (n-C14:1) in the periplasm. Lysophospholipase L1 (2-acylglycerophosphotidate, n-C14:1) (periplasm) (EC 3.1.1.5), encoded by WP_014237363.1.
- H2O + Phosphatidylglycerol (ditetradec-7-enoyl, n-C14:1) -> 2-Acyl-sn-glycero-3-phosphoglycerol (n-C14:1) + H+ + Tetradecenoate (n-C14:1) in the periplasm. Phospholipase A1 (phosphatidylglycerol, n-C14:1) (periplasm), encoded by WP_014236920.1.
- H2O + Phosphatidylglycerol (ditetradec-7-enoyl, n-C14:1) -> 1-Acyl-sn-glycero-3-phosphoglycerol (n-C14:1) + H+ + Tetradecenoate (n-C14:1) in the periplasm. Phospholipase A2 (phosphatidylglycerol, n-C14:1) (periplasm), encoded by WP_014236920.1.
- 1-Acyl-sn-glycero-3-phosphoglycerol (n-C14:1) + H2O -> Glycerophosphoglycerol + H+ + Tetradecenoate (n-C14:1) in the periplasm. Lysophospholipase L1 (2-acylglycerophosphoglycerol, n-C14:1) (periplasm), encoded by WP_014237363.1.
- 2 Phosphatidylglycerol (dihexadecanoyl, n-C16:0) <-> Cardiolipin (tetrahexadecanoyl, n-C16:0) + Glycerol in the periplasm. Cardiolipin synthase (periplasmic, n-C16:0), encoded by WP_014236144.1 or WP_014236584.1.
- Cardiolipin (tetrahexadecanoyl, n-C16:0) + H2O -> H+ + 1,2-dihexadecanoyl-sn-glycerol 3-phosphate + Phosphatidylglycerol (dihexadecanoyl, n-C16:0) in the periplasm. Cardiolipin hydrolase (periplasm, n-C16:0), no gene assigned.
- H2O + 1,2-dihexadecanoyl-sn-glycerol 3-phosphate -> 2-hexadecanoyl-sn-glycerol 3-phosphate + Hexadecanoate (n-C16:0) in the periplasm. Phospholipase A1 (phosphatidate, n-C16:0) (periplasm) (EC 3.1.1.32), encoded by WP_014236920.1.
- H2O + 1,2-dihexadecanoyl-sn-glycerol 3-phosphate -> 1-hexadecanoyl-sn-glycerol 3-phosphate + H+ + Hexadecanoate (n-C16:0) in the periplasm. Phospholipase A2 (phosphatidate, n-C16:0) (periplasm) (EC 3.1.1.4), encoded by WP_014236920.1.
- 1-hexadecanoyl-sn-glycerol 3-phosphate + H2O -> Glycerol 3-phosphate + H+ + Hexadecanoate (n-C16:0) in the periplasm. Lysophospholipase L1 (2-acylglycerophosphotidate, n-C16:0) (periplasm) (EC 3.1.1.5), encoded by WP_014237363.1.
- H2O + Phosphatidylglycerol (dihexadecanoyl, n-C16:0) -> 2-Acyl-sn-glycero-3-phosphoglycerol (n-C16:0) + H+ + Hexadecanoate (n-C16:0) in the periplasm. Phospholipase A1 (phosphatidylglycerol, n-C16:0) (periplasm), encoded by WP_014236920.1.
- H2O + Phosphatidylglycerol (dihexadecanoyl, n-C16:0) -> 1-Acyl-sn-glycero-3-phosphoglycerol (n-C16:0) + H+ + Hexadecanoate (n-C16:0) in the periplasm. Phospholipase A2 (phosphatidylglycerol, n-C16:0) (periplasm), encoded by WP_014236920.1.
- 1-Acyl-sn-glycero-3-phosphoglycerol (n-C16:0) + H2O -> Glycerophosphoglycerol + H+ + Hexadecanoate (n-C16:0) in the periplasm. Lysophospholipase L1 (2-acylglycerophosphoglycerol, n-C16:0) (periplasm), encoded by WP_014237363.1.
- 2 Phosphatidylglycerol (dihexadec-9-enoyl, n-C16:1) <-> Cardiolipin (tetrahexadec-9-enoyl, n-C16:1) + Glycerol in the periplasm. Cardiolipin synthase (periplasmic, n-C16:1), encoded by WP_014236144.1 or WP_014236584.1.
- Cardiolipin (tetrahexadec-9-enoyl, n-C16:1) + H2O -> H+ + 1,2-dihexadec-9-enoyl-sn-glycerol 3-phosphate + Phosphatidylglycerol (dihexadec-9-enoyl, n-C16:1) in the periplasm. Cardiolipin hydrolase (periplasm, n-C16:1), no gene assigned.
- H2O + 1,2-dihexadec-9-enoyl-sn-glycerol 3-phosphate -> 2-hexadec-9-enoyl-sn-glycerol 3-phosphate + Hexadecenoate (n-C16:1) in the periplasm. Phospholipase A1 (phosphatidate, n-C16:1) (periplasm), encoded by WP_014236920.1.
- H2O + 1,2-dihexadec-9-enoyl-sn-glycerol 3-phosphate -> 1-hexadec-9-enoyl-sn-glycerol 3-phosphate + H+ + Hexadecenoate (n-C16:1) in the periplasm. Phospholipase A2 (phosphatidate, n-C16:1) (periplasm), encoded by WP_014236920.1.
- 1-hexadec-9-enoyl-sn-glycerol 3-phosphate + H2O -> Glycerol 3-phosphate + H+ + Hexadecenoate (n-C16:1) in the periplasm. Lysophospholipase L1 (2-acylglycerophosphotidate, n-C16:1) (periplasm), encoded by WP_014237363.1.
- H2O + Phosphatidylglycerol (dihexadec-9-enoyl, n-C16:1) -> 2-Acyl-sn-glycero-3-phosphoglycerol (n-C16:1) + H+ + Hexadecenoate (n-C16:1) in the periplasm. Phospholipase A1 (phosphatidylglycerol, n-C16:1) (periplasm), encoded by WP_014236920.1.
- H2O + Phosphatidylglycerol (dihexadec-9-enoyl, n-C16:1) -> 1-Acyl-sn-glycero-3-phosphoglycerol (n-C16:1) + H+ + Hexadecenoate (n-C16:1) in the periplasm. Phospholipase A2 (phosphatidylglycerol, n-C16:1) (periplasm), encoded by WP_014236920.1.
- 1-Acyl-sn-glycero-3-phosphoglycerol (n-C16:1) + H2O -> Glycerophosphoglycerol + H+ + Hexadecenoate (n-C16:1) in the periplasm. Lysophospholipase L1 (2-acylglycerophosphoglycerol, n-C16:1) (periplasm), encoded by WP_014237363.1.
- 2 Phosphatidylglycerol (dioctadecanoyl, n-C18:0) <-> Cardiolipin (tetraoctadecanoyl, n-C18:0) + Glycerol in the periplasm. Cardiolipin synthase (periplasmic, n-C18:0), encoded by WP_014236144.1 or WP_014236584.1.
- Cardiolipin (tetraoctadecanoyl, n-C18:0) + H2O -> H+ + 1,2-dioctadecanoyl-sn-glycerol 3-phosphate + Phosphatidylglycerol (dioctadecanoyl, n-C18:0) in the periplasm. Cardiolipin hydrolase (periplasm, n-C18:0), no gene assigned.
- H2O + 1,2-dioctadecanoyl-sn-glycerol 3-phosphate -> 2-octadecanoyl-sn-glycerol 3-phosphate + Octadecanoate (n-C18:0) in the periplasm. Phospholipase A1 (phosphatidate, n-C18:0) (periplasm) (EC 3.1.1.32), encoded by WP_014236920.1.
- H2O + 1,2-dioctadecanoyl-sn-glycerol 3-phosphate -> 1-octadecanoyl-sn-glycerol 3-phosphate + H+ + Octadecanoate (n-C18:0) in the periplasm. Phospholipase A2 (phosphatidate, n-C18:0) (periplasm) (EC 3.1.1.4), encoded by WP_014236920.1.
- 1-octadecanoyl-sn-glycerol 3-phosphate + H2O -> Glycerol 3-phosphate + H+ + Octadecanoate (n-C18:0) in the periplasm. Lysophospholipase L1 (2-acylglycerophosphotidate, n-C18:0) (periplasm) (EC 3.1.1.5), encoded by WP_014237363.1.
- H2O + Phosphatidylglycerol (dioctadecanoyl, n-C18:0) -> 2-Acyl-sn-glycero-3-phosphoglycerol (n-C18:0) + H+ + Octadecanoate (n-C18:0) in the periplasm. Phospholipase A1 (phosphatidylglycerol, n-C18:0) (periplasm), encoded by WP_014236920.1.
- H2O + Phosphatidylglycerol (dioctadecanoyl, n-C18:0) -> 1-Acyl-sn-glycero-3-phosphoglycerol (n-C18:0) + H+ + Octadecanoate (n-C18:0) in the periplasm. Phospholipase A2 (phosphatidylglycerol, n-C18:0) (periplasm), encoded by WP_014236920.1.
- 1-Acyl-sn-glycero-3-phosphoglycerol (n-C18:0) + H2O -> Glycerophosphoglycerol + H+ + Octadecanoate (n-C18:0) in the periplasm. Lysophospholipase L1 (2-acylglycerophosphoglycerol, n-C18:0) (periplasm), encoded by WP_014237363.1.
- 2 Phosphatidylglycerol (dioctadec-11-enoyl, n-C18:1) <-> Cardiolipin (tetraoctadec-11-enoyl, n-C18:1) + Glycerol in the periplasm. Cardiolipin synthase (periplasmic, n-C18:1), encoded by WP_014236144.1 or WP_014236584.1.
- Cardiolipin (tetraoctadec-11-enoyl, n-C18:1) + H2O -> H+ + 1,2-dioctadec-11-enoyl-sn-glycerol 3-phosphate + Phosphatidylglycerol (dioctadec-11-enoyl, n-C18:1) in the periplasm. Cardiolipin hydrolase (periplasm, n-C18:1), no gene assigned.
- H2O + 1,2-dioctadec-11-enoyl-sn-glycerol 3-phosphate -> 2-octadec-11-enoyl-sn-glycerol 3-phosphate + Octadecenoate (n-C18:1) in the periplasm. Phospholipase A1 (phosphatidate, n-C18:1) (periplasm), encoded by WP_014236920.1.
- H2O + 1,2-dioctadec-11-enoyl-sn-glycerol 3-phosphate -> 1-octadec-11-enoyl-sn-glycerol 3-phosphate + H+ + Octadecenoate (n-C18:1) in the periplasm. Phospholipase A2 (phosphatidate, n-C18:1) (periplasm), encoded by WP_014236920.1.
- 1-octadec-11-enoyl-sn-glycerol 3-phosphate + H2O -> Glycerol 3-phosphate + H+ + Octadecenoate (n-C18:1) in the periplasm. Lysophospholipase L1 (2-acylglycerophosphotidate, n-C18:1) (periplasm), encoded by WP_014237363.1.
- H2O + Phosphatidylglycerol (dioctadec-11-enoyl, n-C18:1) -> 2-Acyl-sn-glycero-3-phosphoglycerol (n-C18:1) + H+ + Octadecenoate (n-C18:1) in the periplasm. Phospholipase A1 (phosphatidylglycerol, n-C18:1) (periplasm), encoded by WP_014236920.1.
- H2O + Phosphatidylglycerol (dioctadec-11-enoyl, n-C18:1) -> 1-Acyl-sn-glycero-3-phosphoglycerol (n-C18:1) + H+ + Octadecenoate (n-C18:1) in the periplasm. Phospholipase A2 (phosphatidylglycerol, n-C18:1) (periplasm), encoded by WP_014236920.1.
- 1-Acyl-sn-glycero-3-phosphoglycerol (n-C18:1) + H2O -> Glycerophosphoglycerol + H+ + Octadecenoate (n-C18:1) in the periplasm. Lysophospholipase L1 (2-acylglycerophosphoglycerol, n-C18:1) (periplasm), encoded by WP_014237363.1.
- H2O + Phosphatidylglycerophosphate (ditetradecanoyl, n-C14:0) -> Phosphatidylglycerol (ditetradecanoyl, n-C14:0) + Phosphate in the periplasm. Phosphatidylglycerol phosphate phosphatase (periplasm, n-C14:0), encoded by WP_043798702.1.
- H2O + Phosphatidylglycerophosphate (ditetradec-7-enoyl, n-C14:1) -> Phosphatidylglycerol (ditetradec-7-enoyl, n-C14:1) + Phosphate in the periplasm. Phosphatidylglycerol phosphate phosphatase (periplasm, n-C14:1), encoded by WP_043798702.1.
- H2O + Phosphatidylglycerophosphate (dihexadecanoyl, n-C16:0) -> Phosphatidylglycerol (dihexadecanoyl, n-C16:0) + Phosphate in the periplasm. Phosphatidylglycerol phosphate phosphatase (periplasm, n-C16:0) (EC 3.1.3.27), encoded by WP_043798702.1.
- H2O + Phosphatidylglycerophosphate (dihexadec-9-enoyl, n-C16:1) -> Phosphatidylglycerol (dihexadec-9-enoyl, n-C16:1) + Phosphate in the periplasm. Phosphatidylglycerol phosphate phosphatase (periplasm, n-C16:1) (EC 3.1.3.27), encoded by WP_043798702.1.
- H2O + Phosphatidylglycerophosphate (dioctadecanoyl, n-C18:0) -> Phosphatidylglycerol (dioctadecanoyl, n-C18:0) + Phosphate in the periplasm. Phosphatidylglycerol phosphate phosphatase (periplasm, n-C18:0) (EC 3.1.3.27), encoded by WP_043798702.1.
- H2O + Phosphatidylglycerophosphate (dioctadec-11-enoyl, n-C18:1) -> Phosphatidylglycerol (dioctadec-11-enoyl, n-C18:1) + Phosphate in the periplasm. Phosphatidylglycerol phosphate phosphatase (periplasm, n-C18:1) (EC 3.1.3.27), encoded by WP_043798702.1.
- H2O + Phosphatidylethanolamine (didodecanoyl, n-C12:0) -> 2-Acyl-sn-glycero-3-phosphoethanolamine (n-C12:0) + Dodecanoate (n-C12:0) + H+ in the periplasm. Phospholipase A1 (phosphatidylethanolamine, n-C12:0) (periplasm), encoded by WP_014236920.1.
- H2O + Phosphatidylethanolamine (ditetradecanoyl, n-C14:0) -> 2-Acyl-sn-glycero-3-phosphoethanolamine (n-C14:0) + H+ + Tetradecanoate (n-C14:0) in the periplasm. Phospholipase A1 (phosphatidylethanolamine, n-C14:0) (periplasm), encoded by WP_014236920.1.
- H2O + Phosphatidylethanolamine (ditetradec-7-enoyl, n-C14:1) -> 2-Acyl-sn-glycero-3-phosphoethanolamine (n-C14:1) + H+ + Tetradecenoate (n-C14:1) in the periplasm. Phospholipase A1 (phosphatidylethanolamine, n-C14:1) (periplasm), encoded by WP_014236920.1.
- H2O + Phosphatidylethanolamine (dihexadecanoyl, n-C16:0) -> 2-Acyl-sn-glycero-3-phosphoethanolamine (n-C16:0) + H+ + Hexadecanoate (n-C16:0) in the periplasm. Phospholipase A1 (phosphatidylethanolamine, n-C16:0) (periplasm) (EC 3.1.1.32), encoded by WP_014236920.1.
- H2O + Phosphatidylethanolamine (dihexadec-9enoyl, n-C16:1) -> 2-Acyl-sn-glycero-3-phosphoethanolamine (n-C16:1) + H+ + Hexadecenoate (n-C16:1) in the periplasm. Phospholipase A1 (phosphatidylethanolamine, n-C16:1) (periplasm), encoded by WP_014236920.1.
- H2O + Phosphatidylethanolamine (dioctadecanoyl, n-C18:0) -> 2-Acyl-sn-glycero-3-phosphoethanolamine (n-C18:0) + H+ + Octadecanoate (n-C18:0) in the periplasm. Phospholipase A1 (phosphatidylethanolamine, n-C18:0) (periplasm) (EC 3.1.1.32), encoded by WP_014236920.1.
- H2O + Phosphatidylethanolamine (dioctadec-11-enoyl, n-C18:1) -> 2-Acyl-sn-glycero-3-phosphoethanolamine (n-C18:1) + H+ + Octadecenoate (n-C18:1) in the periplasm. Phospholipase A1 (phosphatidylethanolamine, n-C18:1) (periplasm), encoded by WP_014236920.1.
- H2O + Phosphatidylethanolamine (didodecanoyl, n-C12:0) -> 1-Acyl-sn-glycero-3-phosphoethanolamine (n-C12:0) + Dodecanoate (n-C12:0) + H+ in the periplasm. Phospholipase A2 (phosphatidylethanolamine, n-C12:0) (periplasm), encoded by WP_014236920.1.
- 1-Acyl-sn-glycero-3-phosphoethanolamine (n-C12:0) + H2O -> Dodecanoate (n-C12:0) + Sn-Glycero-3-phosphoethanolamine + H+ in the periplasm. Lysophospholipase L1 (2-acylglycerophosphoethanolamine, n-C12:0) (periplasm), encoded by WP_014237363.1.
- H2O + Phosphatidylethanolamine (ditetradecanoyl, n-C14:0) -> 1-Acyl-sn-glycero-3-phosphoethanolamine (n-C14:0) + H+ + Tetradecanoate (n-C14:0) in the periplasm. Phospholipase A2 (phosphatidylethanolamine, n-C14:0) (periplasm), encoded by WP_014236920.1.
- 1-Acyl-sn-glycero-3-phosphoethanolamine (n-C14:0) + H2O -> Sn-Glycero-3-phosphoethanolamine + H+ + Tetradecanoate (n-C14:0) in the periplasm. Lysophospholipase L1 (2-acylglycerophosphoethanolamine, n-C14:0) (periplasm), encoded by WP_014237363.1.
- H2O + Phosphatidylethanolamine (ditetradec-7-enoyl, n-C14:1) -> 1-Acyl-sn-glycero-3-phosphoethanolamine (n-C14:1) + H+ + Tetradecenoate (n-C14:1) in the periplasm. Phospholipase A2 (phosphatidylethanolamine, n-C14:1) (periplasm), encoded by WP_014236920.1.
- 1-Acyl-sn-glycero-3-phosphoethanolamine (n-C14:1) + H2O -> Sn-Glycero-3-phosphoethanolamine + H+ + Tetradecenoate (n-C14:1) in the periplasm. Lysophospholipase L1 (2-acylglycerophosphoethanolamine, n-C14:1) (periplasm), encoded by WP_014237363.1.
- H2O + Phosphatidylethanolamine (dihexadecanoyl, n-C16:0) -> 1-Acyl-sn-glycero-3-phosphoethanolamine (n-C16:0) + H+ + Hexadecanoate (n-C16:0) in the periplasm. Phospholipase A2 (phosphatidylethanolamine, n-C16:0) (periplasm), encoded by WP_014236920.1.
- 1-Acyl-sn-glycero-3-phosphoethanolamine (n-C16:0) + H2O -> Sn-Glycero-3-phosphoethanolamine + H+ + Hexadecanoate (n-C16:0) in the periplasm. Lysophospholipase L1 (2-acylglycerophosphoethanolamine, n-C16:0) (periplasm), encoded by WP_014237363.1.
- H2O + Phosphatidylethanolamine (dihexadec-9enoyl, n-C16:1) -> 1-Acyl-sn-glycero-3-phosphoethanolamine (n-C16:1) + H+ + Hexadecenoate (n-C16:1) in the periplasm. Phospholipase A2 (phosphatidylethanolamine, n-C16:1) (periplasm), encoded by WP_014236920.1.
- 1-Acyl-sn-glycero-3-phosphoethanolamine (n-C16:1) + H2O -> Sn-Glycero-3-phosphoethanolamine + H+ + Hexadecenoate (n-C16:1) in the periplasm. Lysophospholipase L1 (2-acylglycerophosphoethanolamine, n-C16:1) (periplasm), encoded by WP_014237363.1.
- H2O + Phosphatidylethanolamine (dioctadecanoyl, n-C18:0) -> 1-Acyl-sn-glycero-3-phosphoethanolamine (n-C18:0) + H+ + Octadecanoate (n-C18:0) in the periplasm. Phospholipase A2 (phosphatidylethanolamine, n-C18:0) (periplasm), encoded by WP_014236920.1.
- 1-Acyl-sn-glycero-3-phosphoethanolamine (n-C18:0) + H2O -> Sn-Glycero-3-phosphoethanolamine + H+ + Octadecanoate (n-C18:0) in the periplasm. Lysophospholipase L1 (2-acylglycerophosphoethanolamine, n-C18:0) (periplasm), encoded by WP_014237363.1.
- H2O + Phosphatidylethanolamine (dioctadec-11-enoyl, n-C18:1) -> 1-Acyl-sn-glycero-3-phosphoethanolamine (n-C18:1) + H+ + Octadecenoate (n-C18:1) in the periplasm. Phospholipase A2 (phosphatidylethanolamine, n-C18:1) (periplasm), encoded by WP_014236920.1.
- 1-Acyl-sn-glycero-3-phosphoethanolamine (n-C18:1) + H2O -> Sn-Glycero-3-phosphoethanolamine + H+ + Octadecenoate (n-C18:1) in the periplasm. Lysophospholipase L1 (2-acylglycerophosphoethanolamine, n-C18:1) (periplasm), encoded by WP_014237363.1.

Subsystem: Glycerophospholipid metabolism